A KEGG organism pathway
Organism: Oricola thermophila (Prokaryotes > Bacteria > Alphaproteobacteria > Oricola)
Projected from a reference pathway through KEGG orthologs, so not all of it need apply to this organism.

## Reaction sequence 1
1. alpha-D-Glucose => alpha-D-Glucose 6-phosphate. ATP + alpha-D-Glucose <=> ADP + alpha-D-Glucose 6-phosphate (R01786, EC 2.7.1.2). Catalysed by glucokinase: glk (HTY61_06575), HTY61_15600.
2. alpha-D-Glucose 6-phosphate <=> D-Fructose 6-phosphate (R13199, EC 5.3.1.9). Catalysed by glucose-6-phosphate isomerase: pgi (HTY61_13745).
3. D-Fructose 6-phosphate => D-Fructose 1,6-bisphosphate. ATP + D-Fructose 6-phosphate <=> ADP + D-Fructose 1,6-bisphosphate (R00756, EC 2.7.1.11). Catalysed by 6-phosphofructokinase 2: HTY61_06570; ATP-dependent phosphofructokinase / diphosphate-dependent phosphofructokinase: HTY61_01145.
4. D-Fructose 1,6-bisphosphate <=> Glycerone phosphate + D-Glyceraldehyde 3-phosphate (R01068, EC 4.1.2.13). Catalysed by fructose-bisphosphate aldolase, class I: HTY61_19240; fructose-bisphosphate aldolase, class II: HTY61_17090.
5. Glycerone phosphate <=> D-Glyceraldehyde 3-phosphate. D-Glyceraldehyde 3-phosphate <=> Glycerone phosphate (R01015, EC 5.3.1.1). Catalysed by triosephosphate isomerase (TIM): HTY61_06440.
6. D-Glyceraldehyde 3-phosphate <=> 3-Phospho-D-glyceroyl phosphate. D-Glyceraldehyde 3-phosphate + Orthophosphate + NAD+ <=> 3-Phospho-D-glyceroyl phosphate + NADH + H+ (R01061, EC 1.2.1.12). Catalysed by glyceraldehyde 3-phosphate dehydrogenase (phosphorylating): gap (HTY61_19260).
7. 3-Phospho-D-glyceroyl phosphate <=> 3-Phospho-D-glycerate. ATP + 3-Phospho-D-glycerate <=> ADP + 3-Phospho-D-glyceroyl phosphate (R01512, EC 2.7.2.3). Catalysed by phosphoglycerate kinase: HTY61_19245.
8. 3-Phospho-D-glycerate <=> 2-Phospho-D-glycerate. 2-Phospho-D-glycerate <=> 3-Phospho-D-glycerate (R01518, EC 5.4.2.11). Catalysed by 2,3-bisphosphoglycerate-dependent phosphoglycerate mutase: HTY61_15585.
9. 2-Phospho-D-glycerate <=> Phosphoenolpyruvate. 2-Phospho-D-glycerate <=> Phosphoenolpyruvate + H2O (R00658, EC 4.2.1.11). Catalysed by enolase 1/2/3: eno (HTY61_05275), eno (HTY61_06835).
10. Phosphoenolpyruvate => Pyruvate. ATP + Pyruvate <=> ADP + Phosphoenolpyruvate (R00200, EC 2.7.1.40). Catalysed by pyruvate kinase: pyk (HTY61_19045).

## Reaction sequence 2
1. Acetyl-CoA + Oxaloacetate <=> Citrate. Citrate + CoA <=> Acetyl-CoA + H2O + Oxaloacetate (R00351, EC 2.3.3.1). Catalysed by citrate synthase: gltA (HTY61_06395).
2. Citrate => Isocitrate. Citrate <=> cis-Aconitate + H2O (R01325, EC 4.2.1.3). Catalysed by aconitate hydratase A / 2-methylisocitrate dehydratase: acnA (HTY61_16320). Then: Isocitrate <=> cis-Aconitate + H2O (R01900, EC 4.2.1.3). Catalysed by aconitate hydratase A / 2-methylisocitrate dehydratase: acnA. Alternatively: Citrate <=> Isocitrate (R01324, EC 4.2.1.3). Catalysed by aconitate hydratase A / 2-methylisocitrate dehydratase: acnA.
3. Isocitrate => 2-Oxoglutarate. Isocitrate + NADP+ <=> Oxalosuccinate + NADPH + H+ (R01899, EC 1.1.1.42). Catalysed by isocitrate dehydrogenase: HTY61_05905. Then: Oxalosuccinate <=> 2-Oxoglutarate + CO2 (R00268, EC 1.1.1.42). Catalysed by isocitrate dehydrogenase: HTY61_05905. Alternatively: Isocitrate + NADP+ <=> 2-Oxoglutarate + CO2 + NADPH + H+ (R00267, EC 1.1.1.42). Catalysed by isocitrate dehydrogenase: HTY61_05905.
4. 2-Oxoglutarate + Enzyme N6-(lipoyl)lysine => [Dihydrolipoyllysine-residue succinyltransferase] S-succinyldihydrolipoyllysine. 2-Oxoglutarate + Thiamin diphosphate <=> 3-Carboxy-1-hydroxypropyl-ThPP + CO2 (R00621, EC 1.2.4.2). Catalysed by 2-oxoglutarate dehydrogenase E1 component: HTY61_16590. Then: 3-Carboxy-1-hydroxypropyl-ThPP + Enzyme N6-(lipoyl)lysine <=> [Dihydrolipoyllysine-residue succinyltransferase] S-succinyldihydrolipoyllysine + Thiamin diphosphate (R03316, EC 1.2.4.2). Catalysed by 2-oxoglutarate dehydrogenase E1 component: HTY61_16590. Alternatively: 2-Oxoglutarate + Enzyme N6-(lipoyl)lysine <=> [Dihydrolipoyllysine-residue succinyltransferase] S-succinyldihydrolipoyllysine + CO2 (R01700, EC 1.2.4.2). Catalysed by 2-oxoglutarate dehydrogenase E1 component: HTY61_16590.
5. [Dihydrolipoyllysine-residue succinyltransferase] S-succinyldihydrolipoyllysine => Succinyl-CoA + Enzyme N6-(dihydrolipoyl)lysine. Succinyl-CoA + Enzyme N6-(dihydrolipoyl)lysine <=> CoA + [Dihydrolipoyllysine-residue succinyltransferase] S-succinyldihydrolipoyllysine (R02570, EC 2.3.1.61). Catalysed by 2-oxoglutarate dehydrogenase E2 component (dihydrolipoamide succinyltransferase): odhB (HTY61_16595).
6. Enzyme N6-(dihydrolipoyl)lysine => Enzyme N6-(lipoyl)lysine. Enzyme N6-(dihydrolipoyl)lysine + NAD+ <=> Enzyme N6-(lipoyl)lysine + NADH + H+ (R07618, EC 1.8.1.4). Catalysed by dihydrolipoyl dehydrogenase: lpdA (HTY61_06800), HTY61_16600.
7. Succinyl-CoA <=> Succinate. ATP + Succinate + CoA <=> ADP + Orthophosphate + Succinyl-CoA (R00405, EC 6.2.1.5). Catalysed by succinyl-CoA synthetase alpha subunit: sucD (HTY61_16585); succinyl-CoA synthetase beta subunit: sucC (HTY61_16575). Alternatively: Succinyl-CoA + Acetate <=> Acetyl-CoA + Succinate (R10343, EC 2.8.3.18). Catalysed by succinyl-CoA:acetate CoA-transferase: HTY61_16725.
8. Succinate <=> Fumarate. Quinone + Succinate <=> Hydroquinone + Fumarate (R02164, EC 1.3.5.1). Catalysed by succinate dehydrogenase flavoprotein subunit: HTY61_16690; succinate dehydrogenase iron-sulfur subunit: HTY61_16700; succinate dehydrogenase cytochrome b subunit: sdhC (HTY61_16680); succinate dehydrogenase membrane anchor subunit: sdhD (HTY61_16685).
9. Fumarate <=> (S)-Malate. (S)-Malate <=> Fumarate + H2O (R01082, EC 4.2.1.2). Catalysed by fumarate hydratase, class I: HTY61_03790; fumarate hydratase, class II: fumC (HTY61_12610).
10. (S)-Malate <=> Oxaloacetate. (S)-Malate + NAD+ <=> Oxaloacetate + NADH + H+ (R00342, EC 1.1.1.37). Catalysed by malate dehydrogenase: mdh (HTY61_16570).

## Reaction sequence 3
1. D-Fructose 6-phosphate + D-Glyceraldehyde 3-phosphate <=> D-Erythrose 4-phosphate + D-Xylulose 5-phosphate (R01067, EC 2.2.1.1). Catalysed by transketolase: HTY61_11570, HTY61_11575, tkt (HTY61_19265).
2. D-Erythrose 4-phosphate + D-Fructose 6-phosphate <=> Sedoheptulose 7-phosphate + D-Glyceraldehyde 3-phosphate. Sedoheptulose 7-phosphate + D-Glyceraldehyde 3-phosphate <=> D-Erythrose 4-phosphate + D-Fructose 6-phosphate (R08575, EC 2.2.1.2). Catalysed by transaldolase: fsa (HTY61_16730).
3. Sedoheptulose 7-phosphate + D-Glyceraldehyde 3-phosphate <=> D-Ribose 5-phosphate + D-Xylulose 5-phosphate (R01641, EC 2.2.1.1). Catalysed by transketolase: HTY61_11570, HTY61_11575, tkt.
4. D-Xylulose 5-phosphate <=> D-Ribulose 5-phosphate. D-Ribulose 5-phosphate <=> D-Xylulose 5-phosphate (R01529, EC 5.1.3.1). Catalysed by ribulose-phosphate 3-epimerase: HTY61_03590.
5. D-Ribulose 5-phosphate <=> D-Ribose 5-phosphate. D-Ribose 5-phosphate <=> D-Ribulose 5-phosphate (R01056, EC 5.3.1.6). Catalysed by ribose 5-phosphate isomerase A: rpiA (HTY61_03805).

## Reaction sequence 4
1. Acetyl-CoA + Oxaloacetate <=> Citrate. Reaction R00351 (gltA), as in step 1 of reaction sequence 2.
2. Citrate => cis-Aconitate. Reaction R01325 (acnA), as in step 2 of reaction sequence 2.
3. cis-Aconitate => Isocitrate. Reaction R01900 (acnA), as in step 2 of reaction sequence 2.
4. Isocitrate => Glyoxylate. Isocitrate <=> Succinate + Glyoxylate (R00479, EC 4.1.3.1). Catalysed by isocitrate/methylisocitrate lyase: HTY61_01455.
5. Acetyl-CoA + Glyoxylate <=> (S)-Malate. (S)-Malate + CoA <=> Acetyl-CoA + H2O + Glyoxylate (R00472, EC 2.3.3.9). Catalysed by malate synthase: HTY61_15310.
6. (S)-Malate <=> Oxaloacetate. Reaction R00342 (mdh), as in step 10 of reaction sequence 2.

## Reaction sequence 5
1. beta-D-Glucose 6-phosphate => D-Glucono-1,5-lactone 6-phosphate. beta-D-Glucose 6-phosphate + NADP+ <=> D-Glucono-1,5-lactone 6-phosphate + NADPH + H+ (R02736, EC 1.1.1.363, 1.1.1.49). Catalysed by glucose-6-phosphate 1-dehydrogenase: zwf (HTY61_12920).
2. D-Glucono-1,5-lactone 6-phosphate => 6-Phospho-D-gluconate. D-Glucono-1,5-lactone 6-phosphate + H2O <=> 6-Phospho-D-gluconate (R02035, EC 3.1.1.31). Catalysed by 6-phosphogluconolactonase: pgl (HTY61_12925); 6-phosphogluconolactonase: HTY61_11805.
3. 6-Phospho-D-gluconate => 2-Dehydro-3-deoxy-6-phospho-D-gluconate. 6-Phospho-D-gluconate <=> 2-Dehydro-3-deoxy-6-phospho-D-gluconate + H2O (R02036, EC 4.2.1.12). Catalysed by phosphogluconate dehydratase: HTY61_12930.
4. 2-Dehydro-3-deoxy-6-phospho-D-gluconate <=> D-Glyceraldehyde 3-phosphate + Pyruvate (R05605, EC 4.1.2.14). Catalysed by 2-dehydro-3-deoxyphosphogluconate aldolase / (4S)-4-hydroxy-2-oxoglutarate aldolase: HTY61_18575.

## Reaction sequence 6
1. Glycine + Lipoylprotein <=> [Protein]-S8-aminomethyldihydrolipoyllysine + CO2 (R03425, EC 1.4.4.2). Catalysed by glycine cleavage system P protein (glycine dehydrogenase): gcvP (HTY61_08555).
2. [Protein]-S8-aminomethyldihydrolipoyllysine + Tetrahydrofolate <=> Dihydrolipoylprotein + 5,10-Methylenetetrahydrofolate + Ammonia (R04125, EC 2.1.2.10). Catalysed by glycine cleavage system T protein (aminomethyltransferase): gcvT (HTY61_08545).
3. Dihydrolipoylprotein => Lipoylprotein. Dihydrolipoylprotein + NAD+ <=> Lipoylprotein + NADH + H+ (R03815, EC 1.8.1.4). Catalysed by dihydrolipoyl dehydrogenase: lpdA, HTY61_16600.
4. From the substrate of step 2: Glycine + Tetrahydrofolate => Ammonia + 5,10-Methylenetetrahydrofolate. Glycine + Tetrahydrofolate + NAD+ <=> 5,10-Methylenetetrahydrofolate + Ammonia + CO2 + NADH + H+ (R01221, EC 1.4.1.27). Catalysed by glycine cleavage system P protein (glycine dehydrogenase): gcvP; dihydrolipoyl dehydrogenase: lpdA, HTY61_16600; glycine cleavage system T protein (aminomethyltransferase): gcvT; glycine cleavage system H protein: gcvH (HTY61_08550).

## Reaction sequence 7
1. 3-Phospho-D-glycerate => 3-Phosphonooxypyruvate. 3-Phospho-D-glycerate + NAD+ <=> 3-Phosphonooxypyruvate + NADH + H+ (R01513, EC 1.1.1.95). Catalysed by D-3-phosphoglycerate dehydrogenase / 2-oxoglutarate reductase: HTY61_00030.
2. 3-Phosphonooxypyruvate => O-Phospho-L-serine. O-Phospho-L-serine + 2-Oxoglutarate <=> 3-Phosphonooxypyruvate + L-Glutamate (R04173, EC 2.6.1.52). Catalysed by phosphoserine aminotransferase: HTY61_00025.
3. O-Phospho-L-serine => L-Serine. O-Phospho-L-serine + H2O <=> L-Serine + Orthophosphate (R00582, EC 3.1.3.3). Catalysed by phosphoserine phosphatase: serB (HTY61_01705).

## Reaction sequence 8
1. Propanoyl-CoA => (S)-Methylmalonyl-CoA. ATP + Propanoyl-CoA + HCO3- <=> ADP + Orthophosphate + (S)-Methylmalonyl-CoA (R01859, EC 6.4.1.3). Catalysed by propionyl-CoA carboxylase alpha subunit: HTY61_02995; propionyl-CoA carboxylase beta subunit: HTY61_02980.
2. (S)-Methylmalonyl-CoA => (R)-Methylmalonyl-CoA. (R)-Methylmalonyl-CoA <=> (S)-Methylmalonyl-CoA (R02765, EC 5.1.99.1). Catalysed by methylmalonyl-CoA/ethylmalonyl-CoA epimerase: mce (HTY61_05570).
3. (R)-Methylmalonyl-CoA <=> Succinyl-CoA (R00833, EC 5.4.99.2). Catalysed by methylmalonyl-CoA mutase: scpA (HTY61_03000).

## Reaction sequence 9
1. (S)-Malate <=> Pyruvate + CO2. (S)-Malate + NADP+ <=> Pyruvate + CO2 + NADPH + H+ (R00216, EC 1.1.1.40). Catalysed by malate dehydrogenase (oxaloacetate-decarboxylating)(NADP+): HTY61_03880, HTY61_14430.
2. Pyruvate => Phosphoenolpyruvate. ATP + Pyruvate + Orthophosphate <=> AMP + Phosphoenolpyruvate + Diphosphate (R00206, EC 2.7.9.1). Catalysed by pyruvate, orthophosphate dikinase: HTY61_10195.

## Reaction sequence 10 (genes listed for only part of it)
1. CO2 + D-Ribulose 1,5-bisphosphate => 3-Phospho-D-glycerate. Reaction R00024. No gene is listed for this step.
2. 3-Phospho-D-glycerate <=> 3-Phospho-D-glyceroyl phosphate. Reaction R01512 (HTY61_19245), as in step 7 of reaction sequence 1.
3. 3-Phospho-D-glyceroyl phosphate <=> D-Glyceraldehyde 3-phosphate. Reaction R01061 (gap), as in step 6 of reaction sequence 1.
4. D-Glyceraldehyde 3-phosphate <=> Glycerone phosphate. Reaction R01015 (HTY61_06440), as in step 5 of reaction sequence 1.
5. D-Glyceraldehyde 3-phosphate + Glycerone phosphate <=> D-Fructose 1,6-bisphosphate. Reaction R01068 (HTY61_19240, HTY61_17090), as in step 4 of reaction sequence 1.
6. D-Fructose 1,6-bisphosphate => D-Fructose 6-phosphate. D-Fructose 1,6-bisphosphate + H2O <=> D-Fructose 6-phosphate + Orthophosphate (R00762, EC 3.1.3.11). Catalysed by fructose-1,6-bisphosphatase II / sedoheptulose-1,7-bisphosphatase: glpX (HTY61_04655).
7. D-Fructose 6-phosphate + D-Glyceraldehyde 3-phosphate <=> D-Erythrose 4-phosphate + D-Xylulose 5-phosphate. Reaction R01067 (HTY61_11570, HTY61_11575, tkt), as in step 1 of reaction sequence 3.
8. D-Erythrose 4-phosphate + Glycerone phosphate => Sedoheptulose 1,7-bisphosphate. Sedoheptulose 1,7-bisphosphate <=> Glycerone phosphate + D-Erythrose 4-phosphate (R01829, EC 4.1.2.13). Catalysed by fructose-bisphosphate aldolase, class I: HTY61_19240; fructose-bisphosphate aldolase, class II: HTY61_17090.
9. From the product of step 7: D-Erythrose 4-phosphate + D-Fructose 6-phosphate <=> Sedoheptulose 7-phosphate + D-Glyceraldehyde 3-phosphate. Reaction R08575 (fsa), as in step 2 of reaction sequence 3.
10. From the product of step 8: Sedoheptulose 1,7-bisphosphate => Sedoheptulose 7-phosphate. Sedoheptulose 1,7-bisphosphate + H2O <=> Sedoheptulose 7-phosphate + Orthophosphate (R01845, EC 3.1.3.11, 3.1.3.37). Catalysed by fructose-1,6-bisphosphatase II / sedoheptulose-1,7-bisphosphatase: glpX.
11. Sedoheptulose 7-phosphate + D-Glyceraldehyde 3-phosphate <=> D-Ribose 5-phosphate + D-Xylulose 5-phosphate. Reaction R01641 (HTY61_11570, HTY61_11575, tkt), as in step 3 of reaction sequence 3.
12. D-Ribose 5-phosphate <=> D-Ribulose 5-phosphate. Reaction R01056 (rpiA), as in step 5 of reaction sequence 3.
13. From the product of step 11: D-Xylulose 5-phosphate <=> D-Ribulose 5-phosphate. Reaction R01529 (HTY61_03590), as in step 4 of reaction sequence 3.
14. D-Ribulose 5-phosphate => D-Ribulose 1,5-bisphosphate. Reaction R01523. No gene is listed for this step.

## Reaction sequence 11 (genes listed for only part of it)
1. Acetyl-CoA <=> Pyruvate. Reaction R01196 or R10866. No gene is listed for this step.
2. Pyruvate => Phosphoenolpyruvate. ATP + Pyruvate + H2O <=> AMP + Phosphoenolpyruvate + Orthophosphate (R00199, EC 2.7.9.2). Catalysed by pyruvate, water dikinase: ppsA (HTY61_06565). Alternatively: Reaction R00206 (HTY61_10195), as in step 2 of reaction sequence 9.
3. Phosphoenolpyruvate => Oxaloacetate. Reaction R00345. No gene is listed for this step.
* Alternative to steps 2-3: Pyruvate => Oxaloacetate. ATP + Pyruvate + HCO3- <=> ADP + Orthophosphate + Oxaloacetate (R00344, EC 6.4.1.1). Catalysed by pyruvate carboxylase: pyc (HTY61_17350).
4. Oxaloacetate <=> (S)-Malate. Reaction R00342 (mdh), as in step 10 of reaction sequence 2.
5. (S)-Malate <=> Fumarate. Reaction R01082 (HTY61_03790, fumC), as in step 9 of reaction sequence 2.
6. Fumarate <=> Succinate. Reaction R02164 (HTY61_16690, HTY61_16700, sdhC, sdhD), as in step 8 of reaction sequence 2.
7. Succinate <=> Succinyl-CoA. Reaction R00405 (sucD, sucC), as in step 7 of reaction sequence 2.
8. Succinyl-CoA <=> 2-Oxoglutarate. Reaction R01197. No gene is listed for this step.
9. 2-Oxoglutarate <=> Isocitrate. Reaction R00267 (HTY61_05905), as in step 3 of reaction sequence 2.
10. Isocitrate => cis-Aconitate. Reaction R01900 (acnA), as in step 2 of reaction sequence 2.
11. cis-Aconitate => Citrate. Reaction R01325 (acnA), as in step 2 of reaction sequence 2.
12. Citrate => (3S)-Citryl-CoA. Reaction R01322. No gene is listed for this step.
13. (3S)-Citryl-CoA => Oxaloacetate + Acetyl-CoA. Reaction R00354. No gene is listed for this step.

## Further reactions
* Acetyl-CoA => Malonyl-CoA. ATP + Acetyl-CoA + HCO3- <=> ADP + Orthophosphate + Malonyl-CoA (R00742, EC 6.4.1.2). Catalysed by acetyl-CoA carboxylase, biotin carboxylase subunit: accC (HTY61_05800); acetyl-CoA carboxylase carboxyl transferase subunit alpha: HTY61_17715; acetyl-CoA carboxylase carboxyl transferase subunit beta: HTY61_15710; acetyl-CoA carboxylase biotin carboxyl carrier protein: HTY61_05805.
* 3-Hydroxypropionyl-CoA => Propenoyl-CoA. 3-Hydroxypropionyl-CoA <=> Propenoyl-CoA + H2O (R03045, EC 4.2.1.116, 4.2.1.17). Catalysed by 3-hydroxyacyl-CoA dehydrogenase / enoyl-CoA hydratase / 3-hydroxybutyryl-CoA epimerase: HTY61_13170; 3-hydroxypropionyl-coenzyme A dehydratase: HTY61_07290.
* Crotonoyl-CoA <=> (S)-3-Hydroxybutanoyl-CoA. (S)-3-Hydroxybutanoyl-CoA <=> Crotonoyl-CoA + H2O (R03026, EC 4.2.1.17). Catalysed by 3-hydroxyacyl-CoA dehydrogenase / enoyl-CoA hydratase / 3-hydroxybutyryl-CoA epimerase: HTY61_13170.
* (S)-3-Hydroxybutanoyl-CoA <=> Acetoacetyl-CoA. (S)-3-Hydroxybutanoyl-CoA + NAD+ <=> Acetoacetyl-CoA + NADH + H+ (R01975, EC 1.1.1.35). Catalysed by 3-hydroxyacyl-CoA dehydrogenase / enoyl-CoA hydratase / 3-hydroxybutyryl-CoA epimerase: HTY61_13170; 3-hydroxyacyl-CoA dehydrogenase: HTY61_02745, HTY61_11455.
* Acetoacetyl-CoA <=> Acetyl-CoA. 2 Acetyl-CoA <=> CoA + Acetoacetyl-CoA (R00238, EC 2.3.1.9). Catalysed by acetyl-CoA C-acetyltransferase: HTY61_00410, HTY61_07410, HTY61_13160, HTY61_17455.
* Acetoacetyl-CoA <=> (R)-3-Hydroxybutanoyl-CoA. (R)-3-Hydroxybutanoyl-CoA + NADP+ <=> Acetoacetyl-CoA + NADPH + H+ (R01977, EC 1.1.1.36). Catalysed by acetoacetyl-CoA reductase: phbB (HTY61_17460).
* (2S)-Ethylmalonyl-CoA <=> (2R)-Ethylmalonyl-CoA (R09979, EC 5.1.99.1). Catalysed by methylmalonyl-CoA/ethylmalonyl-CoA epimerase: mce.
* Glycine => L-Serine. 5,10-Methylenetetrahydrofolate + Glycine + H2O <=> Tetrahydrofolate + L-Serine (R00945, EC 2.1.2.1). Catalysed by glycine hydroxymethyltransferase: HTY61_07690.
* D-Glycerate => 2-Phospho-D-glycerate. D-Glycerate + ATP <=> 2-Phospho-D-glycerate + ADP (R08572, EC 2.7.1.165). Catalysed by glycerate 2-kinase: HTY61_17905.
* beta-D-Glucose 6-phosphate => D-Glucono-1,5-lactone 6-phosphate. beta-D-Glucose 6-phosphate + NAD+ <=> D-Glucono-1,5-lactone 6-phosphate + NADH + H+ (R10907, EC 1.1.1.363). Catalysed by glucose-6-phosphate 1-dehydrogenase: zwf.
* Acetate <=> Acetyl phosphate. ATP + Acetate <=> ADP + Acetyl phosphate (R00315, EC 2.7.2.1). Catalysed by acetate kinase: HTY61_03180.
* Acetate => Acetyl-CoA. ATP + Acetate + CoA <=> AMP + Diphosphate + Acetyl-CoA (R00235, EC 6.2.1.1). Catalysed by acetyl-CoA synthetase: acs (HTY61_17375), HTY61_18075.
* Formate + Tetrahydrofolate => 10-Formyltetrahydrofolate. Tetrahydrofolate + Formate + ATP <=> ADP + Orthophosphate + 10-Formyltetrahydrofolate (R00943, EC 6.3.4.3). Catalysed by formate--tetrahydrofolate ligase: HTY61_00610.
* 10-Formyltetrahydrofolate => 5,10-Methenyltetrahydrofolate. 5,10-Methenyltetrahydrofolate + H2O <=> 10-Formyltetrahydrofolate + H+ (R01655, EC 3.5.4.9). Catalysed by methylenetetrahydrofolate dehydrogenase (NADP+) / methenyltetrahydrofolate cyclohydrolase: folD (HTY61_12975).
* 5,10-Methenyltetrahydrofolate => 5,10-Methylenetetrahydrofolate. 5,10-Methylenetetrahydrofolate + NADP+ <=> 5,10-Methenyltetrahydrofolate + NADPH (R01220, EC 1.5.1.5). Catalysed by methylenetetrahydrofolate dehydrogenase (NADP+) / methenyltetrahydrofolate cyclohydrolase: folD.
* 5,10-Methylenetetrahydrofolate => 5-Methyltetrahydrofolate. 5-Methyltetrahydrofolate + NAD+ <=> 5,10-Methylenetetrahydrofolate + NADH + H+ (R07168, EC 1.5.1.54). Catalysed by methylenetetrahydrofolate reductase (NADH): HTY61_01860, HTY61_02125, metF (HTY61_07905).
* Propanoyl-CoA => Propenoyl-CoA. Electron-transferring flavoprotein + Propanoyl-CoA <=> Reduced electron-transferring flavoprotein + Propenoyl-CoA (R04432, EC 1.3.8.1). Catalysed by butyryl-CoA dehydrogenase: HTY61_17845.
* 3-Oxopropanoate => Acetyl-CoA. 3-Oxopropanoate + CoA + NAD+ <=> Acetyl-CoA + CO2 + NADH + H+ (R00705, EC 1.2.1.18, 1.2.1.27). Catalysed by malonate-semialdehyde dehydrogenase (acetylating) / methylmalonate-semialdehyde dehydrogenase: HTY61_00190, HTY61_03215.
* 3-Oxopropanoate => Acetyl-CoA. 3-Oxopropanoate + CoA + NADP+ <=> Acetyl-CoA + CO2 + NADPH + H+ (R00706, EC 1.2.1.18). Catalysed by malonate-semialdehyde dehydrogenase (acetylating) / methylmalonate-semialdehyde dehydrogenase: HTY61_00190, HTY61_03215.
* Trimethylamine => 2-(Methylthio)ethanesulfonate. Trimethylamine + Coenzyme M <=> 2-(Methylthio)ethanesulfonate + Dimethylamine (R09124, EC 2.1.1.250). Catalysed by trimethylamine---corrinoid protein Co-methyltransferase: HTY61_02155, HTY61_02175.
* 2-Dehydro-3-deoxy-D-gluconate => 2-Dehydro-3-deoxy-6-phospho-D-gluconate. ATP + 2-Dehydro-3-deoxy-D-gluconate <=> ADP + 2-Dehydro-3-deoxy-6-phospho-D-gluconate (R01541, EC 2.7.1.45). Catalysed by 2-dehydro-3-deoxygluconokinase: HTY61_02560.
* Oxaloacetate => Phosphoenolpyruvate. ATP + Oxaloacetate <=> ADP + Phosphoenolpyruvate + CO2 (R00341, EC 4.1.1.49). Catalysed by phosphoenolpyruvate carboxykinase (ATP): HTY61_15780.
* L-Serine => O-Acetyl-L-serine. L-Serine + Acetyl-CoA <=> O-Acetyl-L-serine + CoA (R00586, EC 2.3.1.30). Catalysed by serine O-acetyltransferase: cysE (HTY61_06155).
* D-Ribose 5-phosphate <=> 5-Phospho-alpha-D-ribose 1-diphosphate. ATP + D-Ribose 5-phosphate <=> AMP + 5-Phospho-alpha-D-ribose 1-diphosphate (R01049, EC 2.7.6.1). Catalysed by ribose-phosphate pyrophosphokinase: HTY61_00825.
* (Z)-But-2-ene-1,2,3-tricarboxylate <=> (2S,3R)-3-Hydroxybutane-1,2,3-tricarboxylate. (2S,3R)-3-Hydroxybutane-1,2,3-tricarboxylate <=> (Z)-But-2-ene-1,2,3-tricarboxylate + H2O (R04425, EC 4.2.1.99). Catalysed by aconitate hydratase A / 2-methylisocitrate dehydratase: acnA.
* Pyruvate => Acetyl-CoA. Pyruvate + CoA + NAD+ <=> Acetyl-CoA + CO2 + NADH + H+ (R00209, EC 1.2.1.104). Catalysed by pyruvate dehydrogenase E1 component subunit alpha: pdhA (HTY61_06825); pyruvate dehydrogenase E1 component subunit beta: HTY61_06820; dihydrolipoyl dehydrogenase: lpdA, HTY61_16600; pyruvate dehydrogenase E2 component (dihydrolipoyllysine-residue acetyltransferase): HTY61_06815.
* Butanoyl-CoA => Crotonoyl-CoA. Butanoyl-CoA + FAD <=> FADH2 + Crotonoyl-CoA (R01175, EC 1.3.8.1). Catalysed by butyryl-CoA dehydrogenase: HTY61_17845.
* (S)-3-Hydroxybutanoyl-CoA <=> Acetoacetyl-CoA. (S)-3-Hydroxybutanoyl-CoA + NADP+ <=> Acetoacetyl-CoA + NADPH + H+ (R01976, EC 1.1.1.157). Catalysed by 3-hydroxybutyryl-CoA dehydrogenase: HTY61_17955.
* 2-Oxoglutarate => Succinyl-CoA. 2-Oxoglutarate + CoA + NAD+ <=> Succinyl-CoA + CO2 + NADH + H+ (R08549, EC 1.2.1.105). Catalysed by 2-oxoglutarate dehydrogenase E1 component: HTY61_16590; dihydrolipoyl dehydrogenase: lpdA, HTY61_16600; 2-oxoglutarate dehydrogenase E2 component (dihydrolipoamide succinyltransferase): odhB.
* alpha-D-Glucose 6-phosphate <=> beta-D-Fructose 6-phosphate (R02740, EC 5.3.1.9). Catalysed by glucose-6-phosphate isomerase: pgi.
* L-Serine => Ammonia + Pyruvate. L-Serine <=> Pyruvate + Ammonia (R00220, EC 4.3.1.17, 4.3.1.19). Catalysed by L-serine dehydratase: HTY61_06255; threonine dehydratase: ilvA (HTY61_04150).
* Formate => CO2. Formate + NAD+ <=> H+ + CO2 + NADH (R00519, EC 1.17.1.9). Catalysed by formate dehydrogenase major subunit: fdhF (HTY61_01910); formate dehydrogenase iron-sulfur subunit: HTY61_01905; formate dehydrogenase subunit delta: HTY61_01920; formate dehydrogenase subunit gamma: HTY61_01900.
* D-Gluconic acid => 6-Phospho-D-gluconate. ATP + D-Gluconic acid <=> ADP + 6-Phospho-D-gluconate (R01737, EC 2.7.1.12). Catalysed by gluconokinase: HTY61_03040.
* Formaldehyde => Formate. S-Formylglutathione + H2O <=> Formate + Glutathione (R00527, EC 3.1.2.12). Catalysed by S-formylglutathione hydrolase: fghA (HTY61_04495).
* Formaldehyde => Formate. S-(Hydroxymethyl)glutathione + NAD+ <=> S-Formylglutathione + NADH + H+ (R06983, EC 1.1.1.284). Catalysed by S-(hydroxymethyl)glutathione dehydrogenase / alcohol dehydrogenase: HTY61_01025, HTY61_04505.
* Links beta-D-Glucose and D-Glucono-1,5-lactone. beta-D-Glucose + NAD+ <=> D-Glucono-1,5-lactone + NADH + H+ (R01520, EC 1.1.1.47). Catalysed by glucose 1-dehydrogenase: HTY61_19220.
* D-Glucono-1,5-lactone => D-Gluconic acid. D-Glucono-1,5-lactone + H2O <=> D-Gluconic acid (R01519, EC 3.1.1.17). Catalysed by gluconolactonase: HTY61_11625.
* Links beta-D-Glucose and D-Glucono-1,5-lactone. beta-D-Glucose + NADP+ <=> D-Glucono-1,5-lactone + NADPH + H+ (R01521, EC 1.1.1.47). Catalysed by glucose 1-dehydrogenase: HTY61_19220.

Name of this pathway: Carbon metabolism - Oricola thermophila
KEGG pathway orm01200
Class: Pathway map

Carbon metabolism is the most basic aspect of life. This map presents an overall view of central carbon metabolism, where the number of carbons is shown for each compound denoted by a circle, excluding a cofactor (CoA, CoM, THF, or THMPT) that is replaced by an asterisk. The map contains carbon utilization pathways of glycolysis (map00010), pentose phosphate pathway (map00030), and citrate cycle (map00020), and six known carbon fixation pathways (map00710 and map00720) as well as some pathways of methane metabolism (map00680). The six carbon fixation pathways are: (1) reductive pentose phosphate cycle (Calvin cycle) in plants and cyanobacteria that perform oxygenic photosynthesis, (2) reductive citrate cycle in photosynthetic green sulfur bacteria and some chemolithoautotrophs, (3) 3-hydroxypropionate bi-cycle in photosynthetic green nonsulfur bacteria, two variants of 4-hydroxybutyrate pathways in Crenarchaeota called (4) hydroxypropionate-hydroxybutyrate cycle and (5) dicarboxylate-hydroxybutyrate cycle, and (6) reductive acetyl-CoA pathway in methanogenic bacteria.

## Modules complete in this genome
* Serine biosynthesis, glycerate-3P => serine (M00020)
* Cysteine biosynthesis, serine => cysteine (M00021)
* Citrate cycle, first carbon oxidation, oxaloacetate => 2-oxoglutarate (M00010)
* Citrate cycle, second carbon oxidation, 2-oxoglutarate => oxaloacetate (M00011)
* Glyoxylate cycle (M00012)
* Glycolysis, core module involving three-carbon compounds (M00002)
* PRPP biosynthesis, ribose-5P => PRPP (M00005)
* Glycolysis (Embden-Meyerhof pathway), glucose => pyruvate (M00001)
* Pentose phosphate pathway, non-oxidative phase, fructose-6P => ribose-5P (M00007)
* Entner-Doudoroff pathway, glucose-6P => glyceraldehyde-3P + pyruvate (M00008)
* Citrate cycle (TCA cycle, Krebs cycle) (M00009)
* Propanoyl-CoA metabolism, propanoyl-CoA => succinyl-CoA (M00741)
* Glycine cleavage system (M00621)
* Pyruvate oxidation, pyruvate => acetyl-CoA (M00307)
* CAM (Crassulacean acid metabolism), light (M00169)
